A KEGG organism pathway
Organism: Bacillus sp. RZ2MS9 (Prokaryotes > Bacteria > Bacilli > Bacillus)
Derived from the reference map by orthology, which does not show that the pathway is active here.
Only part of this genome's gene assignments is listed here.

Reactions:
* 2-Oxoadipate => Glutaryl-CoA. 2-Oxoadipate + CoA + NAD+ <=> Glutaryl-CoA + CO2 + NADH + H+ (R01933, EC 1.2.1.-). Catalysed by dihydrolipoyl dehydrogenase: lpdA (BHV55_19900), lpdA (BHV55_20880); 2-oxoglutarate dehydrogenase E2 component (dihydrolipoamide succinyltransferase): odhB (BHV55_06665).

Name of this pathway: Tryptophan metabolism - Bacillus sp. RZ2MS9
KEGG pathway bacr00380
Class: Metabolism > Amino acid metabolism
